One subsystem of AGORA2 Staphylococcus aureus M1521, a genome-scale metabolic model of Staphylococcus aureus M1521, version 2.01: 7 reactions and 8 genes.

1. 1-pyrroline-5-carboxylate dehydrogenase, EC 1.5.1.12
   1-Pyrroline-5-carboxylate + 2 H2O + NAD+ -> L-glutamate + H+ + NADH  (cytosol)
   Genes: UEE_RS14715

2. Glutamine Synthetase, EC 6.3.1.2
   ATP + L-glutamate + Ammonium -> ADP + L-glutamine + H+ + phosphate  (cytosol)
   Genes: 1158499.3.821_18.peg

3. L-Glutamate:NADP+ oxidoreductase (transaminating), EC 1.4.1.13
   2 L-glutamate + NADP+ <-> 2-Oxoglutarate + L-glutamine + H+ + NADPH  (cytosol)
   Genes: UEE_RS17600 and UEE_RS17595

4. D-alanine transaminase, EC 2.6.1.21
   2-Oxoglutarate + D-alanine <-> D-Glutamate + Pyruvate  (cytosol)
   Genes: UEE_RS10675

5. glutamate racemase, EC 5.1.1.3
   D-Glutamate <-> L-glutamate  (cytosol)
   Genes: 1158499.3.656.peg

6. glutamate synthase (NADH2), EC 1.4.1.13
   2-Oxoglutarate + L-glutamine + H+ + NADH -> 2 L-glutamate + NAD+  (cytosol)
   Genes: 1158499.3.2711_1.peg or 1158499.3.2712_2.peg

7. 1-pyrroline-5-carboxylate dehydrogenase, EC 1.5.1.12
   L-Glutamate 5-semialdehyde + H2O + NAD+ -> L-glutamate + 2 H+ + NADH  (cytosol)
   Genes: UEE_RS14715

Genes: UEE_RS10675, 1158499.3.821_18.peg, UEE_RS17600, UEE_RS17595, 1158499.3.656.peg, 1158499.3.2711_1.peg, 1158499.3.2712_2.peg, UEE_RS14715

Subsystem: Glutamate metabolism